One subsystem of Mergem of iABA974 (mergem v1.1.0) (AzizBenA/iABA974_SoF1_GEM), a genome-scale metabolic model of an organism or community that the file does not name: 27 reactions and 27 genes.
The model file names no subsystems; reactions are grouped by the subsystem or pathway that their identifiers have in BiGG, VMH, KEGG or MetaCyc, so a group may be only a fragment of its pathway.

- 4-Aminobutanoate [periplasm] + ATP [cytosol] + H2O [cytosol] => 4-Aminobutanoate [cytosol] + ADP [cytosol] + H+ [cytosol] + Phosphate [cytosol]. GABA transport via ABC system  periplasm, encoded by AAFOLC_02605.
- Cis 4 Hydroxy D proline [periplasm] + ATP [cytosol] + H2O [cytosol] => Cis 4 Hydroxy D proline [cytosol] + ADP [cytosol] + H+ [cytosol] + Phosphate [cytosol]. Cis 4 Hydroxy D proline transport via ABC system, encoded by AAFOLC_18310.
- Trans 4 Hydroxy L proline [periplasm] + ATP [cytosol] + H2O [cytosol] => Trans 4 Hydroxy L proline [cytosol] + ADP [cytosol] + H+ [cytosol] + Phosphate [cytosol]. Trans 4 Hydroxy D proline transport via ABC system, encoded by AAFOLC_18310.
- L-alanine-L-glutamate [periplasm] + ATP [cytosol] + H2O [cytosol] => L-alanine-L-glutamate [cytosol] + ADP [cytosol] + H+ [cytosol] + Phosphate [cytosol]. L Alaninylglutamate  LalaLglu  transport via ABC system  periplasm (EC 3.6.3.23), encoded by AAFOLC_10560 and AAFOLC_10570 and AAFOLC_17460.
- L alaninylhistidine [periplasm] + ATP [cytosol] + H2O [cytosol] => ADP [cytosol] + L alaninylhistidine [cytosol] + H+ [cytosol] + Phosphate [cytosol]. L Alaninylhistidine  Ala His  transport via ABC system  periplasm, encoded by AAFOLC_10560 and AAFOLC_10570 and AAFOLC_17460.
- L alaninylleucine [periplasm] + ATP [cytosol] + H2O [cytosol] => ADP [cytosol] + L alaninylleucine [cytosol] + H+ [cytosol] + Phosphate [cytosol]. L Alaninylleucine  Ala Leu  transport via ABC system  periplasm, encoded by AAFOLC_10560 and AAFOLC_10570 and AAFOLC_17460.
- L alaninylthreonine [periplasm] + ATP [cytosol] + H2O [cytosol] => ADP [cytosol] + L alaninylthreonine [cytosol] + H+ [cytosol] + Phosphate [cytosol]. L Alaninylthreonine  Ala thr  transport via ABC system  periplasm, encoded by AAFOLC_10560 and AAFOLC_10570 and AAFOLC_17460.
- L alaninyltryptophan [periplasm] + ATP [cytosol] + H2O [cytosol] => ADP [cytosol] + L alaninyltryptophan [cytosol] + H+ [cytosol] + Phosphate [cytosol]. L Alaninyltryptophan  Ala Trp  transport via ABC system  periplasm, encoded by AAFOLC_10560 and AAFOLC_10570 and AAFOLC_17460.
- ATP [cytosol] + L-Carnosine [periplasm] + H2O [cytosol] => ADP [cytosol] + L-Carnosine [cytosol] + H+ [cytosol] + Phosphate [cytosol]. Carnosine transport via ABC system  periplasm (EC 3.6.3.23), encoded by AAFOLC_10560 and AAFOLC_10570 and AAFOLC_17460.
- ATP [cytosol] + H2O [cytosol] + D Leucine [periplasm] => ADP [cytosol] + H+ [cytosol] + D Leucine [cytosol] + Phosphate [cytosol]. D leucine transport via ABC system  periplasm, no gene assigned.
- ATP [cytosol] + H2O [cytosol] + D-Ornithine [periplasm] => ADP [cytosol] + H+ [cytosol] + D-Ornithine [cytosol] + Phosphate [cytosol]. D Ornithine transport via ABC system  periplasm, encoded by AAFOLC_08160.
- ATP [cytosol] + H2O [cytosol] + D Valine [periplasm] => ADP [cytosol] + H+ [cytosol] + Phosphate [cytosol] + D Valine [cytosol]. D valine transport via ABC system  periplasm, encoded by AAFOLC_12280 and AAFOLC_13220 and AAFOLC_13235 and AAFOLC_13240 and AAFOLC_13250.
- ATP [cytosol] + L glycinylglutamine [periplasm] + H2O [cytosol] => ADP [cytosol] + L glycinylglutamine [cytosol] + H+ [cytosol] + Phosphate [cytosol]. L Glycinylglutamine  Gly Gln  transport via ABC system  periplasm, encoded by AAFOLC_10560 and AAFOLC_10570 and AAFOLC_17460.
- ATP [cytosol] + L glycinylglutamate [periplasm] + H2O [cytosol] => ADP [cytosol] + L glycinylglutamate [cytosol] + H+ [cytosol] + Phosphate [cytosol]. L Glycinylglutamate  Gly Glu  transport via ABC system  periplasm, encoded by AAFOLC_10560 and AAFOLC_10570 and AAFOLC_17460.
- ATP [cytosol] + Glycylglycine [periplasm] + H2O [cytosol] => ADP [cytosol] + Glycylglycine [cytosol] + H+ [cytosol] + Phosphate [cytosol]. L Glycinilglycine  Gly Gly  transport via ABC system  periplasm (EC 3.6.3.23), encoded by AAFOLC_10560 and AAFOLC_10570 and AAFOLC_17460.
- ATP [cytosol] + L Glycinylmethionine [periplasm] + H2O [cytosol] => ADP [cytosol] + L Glycinylmethionine [cytosol] + H+ [cytosol] + Phosphate [cytosol]. L Glycinylmethionine  Gly Met  transport via ABC system  periplasm, encoded by AAFOLC_10560 and AAFOLC_10570 and AAFOLC_17460.
- ATP [cytosol] + Glycylphenylalanine [periplasm] + H2O [cytosol] => ADP [cytosol] + Glycylphenylalanine [cytosol] + H+ [cytosol] + Phosphate [cytosol]. L Glycinilphenylalanin  Gly Phe  transport via ABC system  periplasm, encoded by AAFOLC_10560 and AAFOLC_10570 and AAFOLC_17460.
- ATP [cytosol] + L glycinylserine [periplasm] + H2O [cytosol] => ADP [cytosol] + L glycinylserine [cytosol] + H+ [cytosol] + Phosphate [cytosol]. L Glycinylserine  Gly Ser  transport via ABC system  periplasm, encoded by AAFOLC_10560 and AAFOLC_10570 and AAFOLC_17460.
- ATP [cytosol] + H2O [cytosol] + L histidinylglycine [periplasm] => ADP [cytosol] + H+ [cytosol] + L histidinylglycine [cytosol] + Phosphate [cytosol]. L Histidinylglycine  His Gly  transport via ABC system  periplasm, encoded by AAFOLC_10560 and AAFOLC_10570 and AAFOLC_17460.
- ATP [cytosol] + H2O [cytosol] + L histidinylhistidine [periplasm] => ADP [cytosol] + H+ [cytosol] + L histidinylhistidine [cytosol] + Phosphate [cytosol]. L Histidinylhistidine  His His  transport via ABC system  periplasm, encoded by AAFOLC_10560 and AAFOLC_10570 and AAFOLC_17460.
- ATP [cytosol] + H2O [cytosol] + Leucylleucine [periplasm] => ADP [cytosol] + H+ [cytosol] + Leucylleucine [cytosol] + Phosphate [cytosol]. L leucylleucine  leuleu  transport via ABC system  periplasm, encoded by AAFOLC_10560 and AAFOLC_10570 and AAFOLC_17460.
- N-Carbamoylputrescine [periplasm] + ATP [cytosol] + H2O [cytosol] => N-Carbamoylputrescine [cytosol] + ADP [cytosol] + H+ [cytosol] + Phosphate [cytosol]. Carbamoylputrescine transport via ABC system  periplasm, no gene assigned.
- ATP [cytosol] + H2O [cytosol] + Phenylacetaldehyde [periplasm] => ADP [cytosol] + H+ [cytosol] + Phenylacetaldehyde [cytosol] + Phosphate [cytosol]. Phenylacetaldehyde transport via ABC system  periplasm, encoded by AAFOLC_18485.
- ATP [cytosol] + H2O [cytosol] + Phenethylamine [periplasm] => ADP [cytosol] + H+ [cytosol] + Phenethylamine [cytosol] + Phosphate [cytosol]. Phenyl ethylamine transport via ABC system  periplasm, encoded by AAFOLC_18485.
- ATP [cytosol] + H2O [cytosol] + Siroheme [periplasm] => ADP [cytosol] + H+ [cytosol] + Phosphate [cytosol] + Siroheme [cytosol]. Siroheme transport via ABC system  periplasm to cytosol, encoded by AAFOLC_08385 and AAFOLC_17325 and AAFOLC_17330.
- ATP [cytosol] + H2O [cytosol] + Urea [periplasm] => ADP [cytosol] + H+ [cytosol] + Phosphate [cytosol] + Urea [cytosol]. Urea transport via ABC system (periplasm), encoded by (AAFOLC_08785 and AAFOLC_11090) or (AAFOLC_17155 and AAFOLC_17160 and AAFOLC_17165 and AAFOLC_17170 and AAFOLC_17175).
- ATP [cytosol] + H2O [cytosol] + Pentanesulfonate [periplasm] => ADP [cytosol] + H+ [cytosol] + Pentanesulfonate [cytosol] + Phosphate [cytosol]. Pentanesulfonate transport via ABC system  periplasm, encoded by (AAFOLC_11255 and AAFOLC_13370) or (AAFOLC_01820 and AAFOLC_19670 and AAFOLC_19675).

Genes: AAFOLC_02605, AAFOLC_18310, AAFOLC_10560, AAFOLC_10570, AAFOLC_17460, AAFOLC_08160, AAFOLC_12280, AAFOLC_13220, AAFOLC_13235, AAFOLC_13240, AAFOLC_13250, AAFOLC_18485, AAFOLC_08385, AAFOLC_17325, AAFOLC_17330, AAFOLC_08785, AAFOLC_11090, AAFOLC_17155, AAFOLC_17160, AAFOLC_17165, AAFOLC_17170, AAFOLC_17175, AAFOLC_11255, AAFOLC_13370, AAFOLC_01820, AAFOLC_19670, AAFOLC_19675

Subsystem: Transport, ABC system